Pathway: Sulfur cycle - Staphylococcus pettenkoferi
KEGG pathway spet01320
Organism: Staphylococcus pettenkoferi (Prokaryotes > Bacteria > Bacilli > Staphylococcus)
Genes are placed on KEGG's reference pathway by orthology. The organism may not use every step.
Class: Pathway map

Sulfur is one of the six most common chemical elements CHNOPS that constitute living organisms. This map shows a biogeochemical cycle of sulfur compounds and how different microorganisms are responsible for chemical transformations under different environments including atmospheric, hydrospheric and lithospheric environments. Details of chemical reactions and responsible enzymes are shown in map00920 for Sulfur metabolism. Here chemical transformations are represented by KEGG modules, including sulfur reduction from elemental sulfur to hydrogen sulfide by sulfur-reducing bacteria and archaea, sulfide oxidation from hydrogen sulfide to elemental sulfur by sulfur-oxidizing phototrophs, sulfur oxidataion from thiosulfate to sulfate by sulfur-oxidizing chemotrophs, dissimilatory sulfate reduction by sulfate-reducing bacteria and archaea, and assimilatory sulfate reduction by both prokaryotes and eukaryotes excluding animals.

Assimilatory sulfate reduction, sulfate => H2S (module M00176, complete in this genome):
Step 1: Sulfate => Adenylyl sulfate. ATP + Sulfate <=> Diphosphate + Adenylyl sulfate (R00529, EC 2.7.7.4). Catalysed by sulfate adenylyltransferase: sat (CEP67_07490).
Step 2: Adenylyl sulfate => 3'-Phosphoadenylyl sulfate. ATP + Adenylyl sulfate <=> ADP + 3'-Phosphoadenylyl sulfate (R00509, EC 2.7.1.25). Catalysed by adenylylsulfate kinase: cysC (CEP67_07485).
Step 3: 3'-Phosphoadenylyl sulfate => Sulfite. Thioredoxin + 3'-Phosphoadenylyl sulfate <=> Thioredoxin disulfide + Sulfite + Adenosine 3',5'-bisphosphate (R02021, EC 1.8.4.8). Catalysed by phosphoadenosine phosphosulfate reductase: CEP67_07520.
Step 4: Sulfite => Hydrogen sulfide. Hydrogen sulfide + 3 NADP+ + 3 H2O <=> Sulfite + 3 NADPH + 3 H+ (R00858, EC 1.8.1.2). Catalysed by sulfite reductase (NADPH) flavoprotein alpha-component: CEP67_07515, CEP67_08700; sulfite reductase (NADPH) hemoprotein beta-component: CEP67_07510.

Further reactions:
  Hydrogen sulfide => L-Cysteine. O-Acetyl-L-serine + Hydrogen sulfide <=> L-Cysteine + Acetate (R00897, EC 2.5.1.47). Catalysed by cysteine synthase: cysK (CEP67_09325).

Modules complete in this genome:
  Cysteine biosynthesis, serine => cysteine (M00021)
  Assimilatory sulfate reduction, sulfate => H2S (M00176)
